Cardiolipin Biosynthesis CL(15:0/15:0/i-19:0/24:0) (SMP0204625)

Organism: Homo sapiens
Category: Metabolic

Summary
Cardiolipin (CL) is an important component of the inner mitochondrial membrane where it constitutes about 20% of the total lipid composition. It is essential for the optimal function of numerous enzymes that are involved in mitochondrial energy metabolism (Wikipedia). Cardiolipin biosynthesis occurs mainly in the mitochondria, but there also exists an alternative synthesis route for CDP-diacylglycerol that takes place in the endoplasmic reticulum. This second route may supplement this pathway. All membrane-localized enzymes are coloured dark green in the image. First, dihydroxyacetone phosphate (or glycerone phosphate) from glycolysis is used by the cytosolic enzyme glycerol-3-phosphate dehydrogenase [NAD(+)] to synthesize sn-glycerol 3-phosphate. Second, the mitochondrial outer membrane enzyme glycerol-3-phosphate acyltransferase esterifies an acyl-group to the sn-1 position of sn-glycerol 3-phosphate to form 1-acyl-sn-glycerol 3-phosphate (lysophosphatidic acid or LPA). Third, the enzyme 1-acyl-sn-glycerol-3-phosphate acyltransferase converts LPA into phosphatidic acid (PA or 1,2-diacyl-sn-glycerol 3-phosphate) by esterifying an acyl-group to the sn-2 position of the glycerol backbone. PA is then transferred to the inner mitochondrial membrane to continue cardiolipin synthesis. Fourth, magnesium-dependent phosphatidate cytidylyltransferase catalyzes the conversion of PA into CDP-diacylglycerol. Fifth, CDP-diacylglycerol--glycerol-3-phosphate 3-phosphatidyltransferase synthesizes phosphatidylglycerophosphate (PGP). Sixth, phosphatidylglycerophosphatase and protein-tyrosine phosphatase dephosphorylates PGP to form phosphatidylglycerol (PG). Last, cardiolipin synthase catalyzes the synthesis of cardiolipin by transferring a phosphatidyl group from a second CDP-diacylglycerol to PG. It requires a divalent metal cation cofactor.

References
PMID 16678169, PMID 21173190, PMID 22409430, PMID 16460752, PMID 24549054, PMID 7772607, PMID 14702039, PMID 17974005